One subsystem of Escherichia_15 (cgj-tang/MAMBO_MCMC_run), a genome-scale metabolic model of Escherichia coli MS 21-1: 33 reactions and 44 genes.
The model file names no subsystems; reactions are grouped by the subsystem or pathway that their identifiers have in BiGG, VMH, KEGG or MetaCyc, so a group may be only a fragment of its pathway.

1. Creatinine iminohydrolase, EC 3.5.4.1, 3.5.4.21
   H2O + H+ + Creatinine <=> NH3 + N-Methylhydantoin  (cytosol_0)
   Genes: fig|749527.3.peg.391

2. 1-Pyrroline-4-hydroxy-2-carboxylate aminohydrolase (decyclizing), EC 3.5.4.22
   NH3 + 2,5-Dioxopentanoate => H2O + H+ + 1-Pyrroline-4-hydroxy-2-carboxylate  (cytosol_0)
   Genes: fig|749527.3.peg.1862

3. gamma-glutamyl-gamma aminobutyric acid dehydrogenase, EC 1.2.1.-
   H2O + NADP + gamma-glutamyl-gamma-butyraldehyde => NADPH + 2 H+ + gamma-Glutamyl-GABA  (cytosol_0)
   Genes: (fig|749527.3.peg.424) or (fig|749527.3.peg.2077)

4. Proline dehydrogenase, EC 1.5.99.8
   FAD + L-Proline <=> FADH2 + 1-Pyrroline-5-carboxylate  (cytosol_0)
   Genes: fig|749527.3.peg.2454

5. L-Proline:NADP+ 5-oxidoreductase, EC 1.5.1.2
   NADP + L-Proline <=> NADPH + 2 H+ + 1-Pyrroline-5-carboxylate  (cytosol_0)
   Genes: fig|749527.3.peg.1290

6. L-Proline:NAD+ 5-oxidoreductase, EC 1.5.1.2
   NAD + L-Proline <=> NADH + 2 H+ + 1-Pyrroline-5-carboxylate  (cytosol_0)
   Genes: fig|749527.3.peg.1290

7. N2-Acetyl-L-ornithine:2-oxoglutarate aminotransferase, EC 2.6.1.11
   2-Oxoglutarate + N-Acetylornithine <=> L-Glutamate + 2-Acetamido-5-oxopentanoate  (cytosol_0)
   Genes: fig|749527.3.peg.268

8. N2-succinyl-L-ornithine:2-oxoglutarate 5-aminotransferase, EC 2.6.1.13, 2.6.1.81
   2-Oxoglutarate + N2-Succinyl-L-ornithine <=> L-Glutamate + N-Succinyl-L-glutamate 5-semialdehyde  (cytosol_0)
   Genes: fig|749527.3.peg.3683

9. ATP:L-glutamate 5-phosphotransferase, EC 2.7.2.11
   ATP + L-Glutamate <=> ADP + L-Glutamyl 5-phosphate  (cytosol_0)
   Genes: (fig|749527.3.peg.35) or ((fig|749527.3.peg.2761) or (fig|749527.3.peg.909))

10. L glutamate 5 semialdehyde NADP 5 oxidoreductase phosphorylating, EC 1.2.1.41
   NADPH + H+ + L-Glutamyl 5-phosphate => NADP + Phosphate + L-Glutamate5-semialdehyde  (cytosol_0)
   Genes: fig|749527.3.peg.34

11. L-glutamate 5-semialdehyde dehydratase (spontaneous)
   L-Glutamate5-semialdehyde => H2O + H+ + 1-Pyrroline-5-carboxylate  (cytosol_0)
   Genes: unknown gene

12. L-Glutamate 5-semialdehyde:NAD+ oxidoreductase, EC 1.2.1.88, 1.5.1.12
   H2O + NAD + L-Glutamate5-semialdehyde => NADH + L-Glutamate + 2 H+  (cytosol_0)
   Genes: fig|749527.3.peg.2454

13. Acetyl-CoA:L-glutamate N-acetyltransferase, EC 2.3.1.1
   Acetyl-CoA + L-Glutamate => CoA + H+ + N-Acetyl-L-glutamate  (cytosol_0)
   Genes: fig|749527.3.peg.1182

14. ATP:N-acetyl-L-glutamate 5-phosphotransferase, EC 2.7.2.8
   ATP + N-Acetyl-L-glutamate <=> ADP + n-acetylglutamyl-phosphate  (cytosol_0)
   Genes: (fig|749527.3.peg.1965) or (fig|749527.3.peg.1965)

15. N acetyl L glutamate 5 semialdehyde NADP 5 oxidoreductase phosphrylating, EC 1.2.1.38
   NADPH + H+ + n-acetylglutamyl-phosphate => NADP + Phosphate + 2-Acetamido-5-oxopentanoate  (cytosol_0)
   Genes: fig|749527.3.peg.1966

16. putrescine:2-oxoglutarate aminotransferase, EC 2.6.1.29, 2.6.1.82
   2-Oxoglutarate + Putrescine <=> L-Glutamate + 4-Aminobutanal  (cytosol_0)
   Genes: fig|749527.3.peg.2231

17. N-succinyl-L-glutamate amidohydrolase, EC 3.5.1.96
   H2O + N-Succinyl-L-glutamate <=> L-Glutamate + Succinate  (cytosol_0)
   Genes: (fig|749527.3.peg.3687) or (fig|749527.3.peg.3687)

18. 4-aminobutanal:NAD+ 1-oxidoreductase, EC 1.2.1.-, 1.2.1.19, 1.2.1.3
   H2O + NAD + 4-Aminobutanal => NADH + 2 H+ + GABA  (cytosol_0)
   Genes: (fig|749527.3.peg.3754) or (fig|749527.3.peg.2077) or (fig|749527.3.peg.3781)

19. 4-Guanidinobutanoate amidinohydrolase, EC 3.5.3.7
   H2O + 4-Guanidinobutanoate <=> Urea + GABA  (cytosol_0)
   Genes: fig|749527.3.peg.2521

20. L Arginine 4 aminobutanoate amidinotransferase, EC 2.1.4.1
   L-Arginine + GABA <=> Ornithine + 4-Guanidinobutanoate  (cytosol_0)
   Genes: (fig|749527.3.peg.3995) or (fig|749527.3.peg.1978) or (fig|749527.3.peg.4401) or (fig|749527.3.peg.4781)

21. L ornithine carboxy lyase putrescine forming, EC 4.1.1.17
   Ornithine + H+ => CO2 + Putrescine  (cytosol_0)
   Genes: ((fig|749527.3.peg.2603) or (fig|749527.3.peg.2209) or (fig|749527.3.peg.2604)) or (fig|749527.3.peg.1162)

22. N2-Acetyl-L-ornithine amidohydrolase, EC 3.5.1.14, 3.5.1.16
   H2O + N-Acetylornithine <=> Acetate + Ornithine  (cytosol_0)
   Genes: (fig|749527.3.peg.1967) or ((fig|749527.3.peg.4604) or (fig|749527.3.peg.5013))

23. Carbamoyl-phosphate:L-ornithine carbamoyltransferase, EC 2.1.3.3
   Ornithine + Carbamoylphosphate => Phosphate + H+ + Citrulline  (cytosol_0)
   Genes: fig|749527.3.peg.884

24. N-succinyl-L-glutamate 5-semialdehyde:NAD+ oxidoreductase, EC 1.2.1.-, 1.2.1.71
   H2O + NAD + N-Succinyl-L-glutamate 5-semialdehyde => NADH + 2 H+ + N-Succinyl-L-glutamate  (cytosol_0)
   Genes: fig|749527.3.peg.3685

25. 4-Guanidinobutanamide amidohydrolase, EC 3.5.1.4
   H2O + 4-Guanidinobutanamide => NH3 + 4-Guanidinobutanoate  (cytosol_0)
   Genes: fig|749527.3.peg.1026

26. L arginine carboxy lyase agmatine forming, EC 4.1.1.19
   L-Arginine + H+ => CO2 + Agmatine  (cytosol_0)
   Genes: (fig|749527.3.peg.5036) or (fig|749527.3.peg.5194) or (fig|749527.3.peg.1826)

27. Agmatine amidinohydrolase, EC 3.5.3.11
   H2O + Agmatine => Urea + Putrescine  (cytosol_0)
   Genes: fig|749527.3.peg.568

28. succinyl-CoA:L-arginine N2-succinyltransferase, EC 2.3.1.109
   L-Arginine + Succinyl-CoA => CoA + H+ + N2-Succinyl-L-arginine  (cytosol_0)
   Genes: fig|749527.3.peg.3684

29. N2-succinyl-L-arginine iminohydrolase (decarboxylating), EC 2.6.1.69, 3.5.3.23
   2 H2O + 2 H+ + N2-Succinyl-L-arginine => CO2 + 2 NH3 + N2-Succinyl-L-ornithine  (cytosol_0)
   Genes: fig|749527.3.peg.3686

30. carbamoyl-phosphate:N2-acetyl-L-ornithine carbamoyltransferase, EC 2.1.3.9
   Carbamoylphosphate + N-Acetylornithine => Phosphate + H+ + N-Acetyl-L-citrulline  (cytosol_0)
   Genes: (fig|749527.3.peg.4780) or (fig|749527.3.peg.559)

31. trans 4 Hydroxy L proline acceptor oxidoreductase, EC 1.5.-.-
   FAD + trans-4-Hydroxy-L-proline <=> FADH2 + 3-Hydroxy-L-1-pyrroline-5-carboxylate  (cytosol_0)
   Genes: fig|749527.3.peg.2454

32. rxn05126, EC 1.2.1.-
   H2O + NAD + gamma-glutamyl-gamma-butyraldehyde => NADH + 2 H+ + gamma-Glutamyl-GABA  (cytosol_0)
   Genes: (fig|749527.3.peg.424) or (fig|749527.3.peg.2077)

33. Urea-1-carboxylate amidohydrolase, EC 3.5.1.54
   H2O + 3 H+ + Allophanate => 2 CO2 + 2 NH3  (cytosol_0)
   Genes: (fig|749527.3.peg.2590) and (fig|749527.3.peg.2589)

Genes: fig|749527.3.peg.3683, fig|749527.3.peg.35, fig|749527.3.peg.2761, fig|749527.3.peg.909, fig|749527.3.peg.1182, fig|749527.3.peg.391, fig|749527.3.peg.2603, fig|749527.3.peg.2209, fig|749527.3.peg.2604, fig|749527.3.peg.1162, fig|749527.3.peg.1862, fig|749527.3.peg.424, fig|749527.3.peg.2077, fig|749527.3.peg.2454, fig|749527.3.peg.268, fig|749527.3.peg.1026, fig|749527.3.peg.2231, fig|749527.3.peg.5036, fig|749527.3.peg.5194, fig|749527.3.peg.1826, fig|749527.3.peg.2521, fig|749527.3.peg.3684, fig|749527.3.peg.1965, fig|749527.3.peg.1290, fig|749527.3.peg.4780, fig|749527.3.peg.559, fig|749527.3.peg.3685, fig|749527.3.peg.1967, fig|749527.3.peg.4604, fig|749527.3.peg.5013, fig|749527.3.peg.568, fig|749527.3.peg.3995, fig|749527.3.peg.1978, fig|749527.3.peg.4401, fig|749527.3.peg.4781, fig|749527.3.peg.3687, fig|749527.3.peg.3754, fig|749527.3.peg.3781, fig|749527.3.peg.3686, fig|749527.3.peg.34, fig|749527.3.peg.1966, fig|749527.3.peg.2590, fig|749527.3.peg.2589, fig|749527.3.peg.884

Subsystem: Arginine and proline metabolism